communityA_1414720_3_modelXA_1313290_3_model (LuisSoares/MMinte): Exchange and demand reactions
Organism: Clostridium saudiense
136 reactions.

Boundary reactions, compartment u, both ways: Cys-Gly; H+; Cbl; Folate; Ca2+; L-alanylglycine; Phosphate; Sulfate; L-Methionine; Ala-Leu; GLUM; D-Alanine; Allantoin; ala-L-asp-L; L-Tryptophan; L-Leucine; Maltose; L-Histidine; Salicin; chromate; gly-pro-L; N-Acetyl-D-glucosamine; hexanesulfonate; NH3; Sorbitol; Dulcose; D-Fructose; Uracil; Gly-Gln; L-Valine; Mg; L-Lysine; TRHL; (R)-3-Hydroxybutanoate; Cadaverine; Nicotinamide ribonucleotide; Cd2+; H2S; L-Methionine S-oxide; Deoxyinosine; Galactose; Riboflavin; D-Mannitol; L-Proline; BET; ARSENOBETAINE; gly-glu-L; D-Mannose; L-methionine R-oxide; ala-L-Thr-L; Cl-; Sulfoacetate; L-Tyrosine; Na+; 5-Methylthio-D-ribose; Deoxyuridine; Thiamin; Deoxyguanosine; glycogen(n-1); methanesulfonate; Cytosine; gly-asn-L; K+; Ornithine; Nitrate; L-Threonine; L-Phenylalanine; Amylotriose; Deoxyadenosine; L-Arginine; gly-asp-L; Nitrite; D-Methionine; Vitamin B12; CO2; Ursin; ethanesulfonate; Fe2+; Thymidine; Urea; Thyminose; Butyro-betaine; Co2+; Adenosine; Ala-Gln; Molybdate; crotonobetaine; L-Arabinose; Heme; Zn2+; D-Ribose; Gly-Cys; Gly-Met; ala-L-glu-L; L-Isoleucine; MOPS; Thiamine phosphate; L-Glutamate; Xylose; Isethionate; PAN; Gly-Leu; BIOT; Ferrichrome; Cytidine; Melibiose; Pb; Inosine; H2O; 4-5-dihydroxy-2-3-pentanedione; Mn2+; Gly-Tyr; Gly-Phe; butanesulfonate; L-Alanine; Taurine; met-L-ala-L; Maltohexaose; HYXN; Hg2+; Sucrose; D-Glucose; Biomass; L-Glutamine; L-Cysteate; Cu2+; Formate; Vitamin B12r; Ala-His; Glycerol-3-phosphate; Deoxycytidine; Niacin; Uridine; fe3; O2; CELB.